Fatty acid synthesis in an organism or community that the file does not name
Subsystem of L_paracasei (cdanielmachado/carveme_paper), a genome-scale metabolic model of an organism or community that the file does not name. It holds 6 reactions.
The model file names no subsystems; reactions are grouped by the subsystem or pathway that their identifiers have in BiGG, VMH, KEGG or MetaCyc, so a group may be only a fragment of its pathway.

1. B-ketoacyl synthetase (Iso-C14:0) (KAS1), EC 2.3.1.41
   14 H+ + 5 Malonyl-CoA + 10 NADPH + Isobutyryl-CoA → 5 CO2 + 6 CoA + 4 H2O + 10 NADP+ + Fatty acid (Iso-C14:0)  (cytosol)

2. B-ketoacyl synthetase (Iso-C17:0) (KAS11), EC 2.3.1.41
   17 H+ + 6 Malonyl-CoA + 12 NADPH + Isovaleryl-CoA → 6 CO2 + 7 CoA + 5 H2O + 12 NADP+ + Fatty acid (Iso-C17:0)  (cytosol)

3. B-ketoacyl synthetase (Anteiso-C17:0) (KAS12), EC 2.3.1.41
   17 H+ + 6 Malonyl-CoA + 12 NADPH + 2-Methylbutanoyl-CoA → 6 CO2 + 7 CoA + 5 H2O + 12 NADP+ + Fatty acid (Anteiso-C17:0)  (cytosol)

4. B-ketoacyl synthetase (Iso-C15:0) (KAS3), EC 2.3.1.41
   14 H+ + 5 Malonyl-CoA + 10 NADPH + Isovaleryl-CoA → 5 CO2 + 6 CoA + 4 H2O + 10 NADP+ + Fatty acid (Iso-C15:0)  (cytosol)

5. B-ketoacyl synthetase (Anteiso-C15:0) (KAS4), EC 2.3.1.41
   14 H+ + 5 Malonyl-CoA + 10 NADPH + 2-Methylbutanoyl-CoA → 5 CO2 + 6 CoA + 4 H2O + 10 NADP+ + Fatty acid (Anteiso-C15:0)  (cytosol)

6. B-ketoacyl synthetase (Iso-C16:0) (KAS6), EC 2.3.1.41
   17 H+ + 6 Malonyl-CoA + 12 NADPH + Isobutyryl-CoA → 6 CO2 + 7 CoA + 5 H2O + 12 NADP+ + Fatty acid (iso-C16:0)  (cytosol)